A KEGG organism pathway
Organism: Capnocytophaga sp. ARDL2 (Prokaryotes > Bacteria > Bacteroidota > Capnocytophaga)
Projected from a reference pathway through KEGG orthologs, so not all of it need apply to this organism.
Only part of this genome's gene assignments is listed here.

Reactions:
- L-Glutamine => Carbamoyl phosphate. 2 ATP + L-Glutamine + HCO3- + H2O <=> 2 ADP + Orthophosphate + L-Glutamate + Carbamoyl phosphate (R00575, EC 6.3.5.5). Catalysed by carbamoyl-phosphate synthase large subunit: carB (AB4865_04725).
- Orotate + 5-Phospho-alpha-D-ribose 1-diphosphate <=> Orotidine 5'-phosphate. Orotidine 5'-phosphate + Diphosphate <=> Orotate + 5-Phospho-alpha-D-ribose 1-diphosphate (R01870, EC 2.4.2.10). Catalysed by orotate phosphoribosyltransferase: pyrE (AB4865_08275).
- Orotidine 5'-phosphate => UMP. Orotidine 5'-phosphate <=> UMP + CO2 (R00965, EC 4.1.1.23). Catalysed by orotidine-5'-phosphate decarboxylase: pyrF (AB4865_11895).
- dUTP => dUMP. dUTP + H2O <=> dUMP + Diphosphate (R02100, EC 3.6.1.23). Catalysed by dUTP diphosphatase: dut (AB4865_09275).
- UMP <=> UDP. ATP + UMP <=> ADP + UDP (R00158, EC 2.7.4.22). Catalysed by uridylate kinase: pyrH (AB4865_12370).
- UMP => Uridine. UMP + H2O <=> Uridine + Orthophosphate (R00963, EC 3.1.3.5). Catalysed by 5'/3'-nucleotidase: surE (AB4865_02140).
- dUMP => Deoxyuridine. dUMP + H2O <=> Deoxyuridine + Orthophosphate (R02102, EC 3.1.3.5). Catalysed by 5'/3'-nucleotidase: surE.
- dTMP => Thymidine. dTMP + H2O <=> Thymidine + Orthophosphate (R01569, EC 3.1.3.5). Catalysed by 5'/3'-nucleotidase: surE.
- dTTP => dTMP. dTTP + H2O <=> dTMP + Diphosphate (R11323, EC 3.6.1.-). Catalysed by nucleoside triphosphate pyrophosphatase: AB4865_10085.
- UTP => UMP. UTP + H2O <=> UMP + Diphosphate (R00662, EC 3.6.1.-). Catalysed by nucleoside triphosphate pyrophosphatase: AB4865_10085.
- CTP => CMP. CTP + H2O <=> CMP + Diphosphate (R00515, EC 3.6.1.-). Catalysed by nucleoside triphosphate pyrophosphatase: AB4865_10085.
- CMP => Cytidine. CMP + H2O <=> Cytidine + Orthophosphate (R00511, EC 3.1.3.5). Catalysed by 5'/3'-nucleotidase: surE.
- CMP <=> CDP. ATP + CMP <=> ADP + CDP (R00512, EC 2.7.4.25). Catalysed by CMP/dCMP kinase: cmk (AB4865_08715).
- dCMP => Deoxycytidine. dCMP + H2O <=> Deoxycytidine + Orthophosphate (R01664, EC 3.1.3.5). Catalysed by 5'/3'-nucleotidase: surE.
- dCMP <=> dCDP. ATP + dCMP <=> ADP + dCDP (R01665, EC 2.7.4.25). Catalysed by CMP/dCMP kinase: cmk.
- 3'-UMP => Uridine. 3'-UMP + H2O <=> Uridine + Orthophosphate (R01877, EC 3.1.3.6). Catalysed by 5'/3'-nucleotidase: surE.
- 3'-CMP => Cytidine. 3'-CMP + H2O <=> Cytidine + Orthophosphate (R02370, EC 3.1.3.6). Catalysed by 5'/3'-nucleotidase: surE.

This pathway is Pyrimidine metabolism - Capnocytophaga sp. ARDL2.
KEGG pathway capa00240
Class: Metabolism > Nucleotide metabolism
